# Biosynthesis of secondary metabolites - Brevundimonas sp. MF30-B (part 2 of 2)
KEGG pathway brf01110
Organism: Brevundimonas sp. MF30-B (Prokaryotes > Bacteria > Alphaproteobacteria > Brevundimonas)
The steps and any description are KEGG's general ones. This genome's genes are matched to them by orthology.
Only part of this genome's gene assignments is listed here.

[Further reactions]
- Acyl-carrier protein + Malonyl-CoA <=> Malonyl-[acyl-carrier protein]. Malonyl-CoA + Acyl-carrier protein <=> CoA + Malonyl-[acyl-carrier protein] (R01626, EC 2.3.1.39). Catalysed by [acyl-carrier-protein] S-malonyltransferase: fabD (E4M01_12315).
- Acetyl-CoA <=> Malonyl-CoA. ATP + Acetyl-CoA + HCO3- <=> ADP + Orthophosphate + Malonyl-CoA (R00742, EC 6.4.1.2). Catalysed by acetyl-CoA carboxylase, biotin carboxylase subunit: accC (E4M01_09600); acetyl-CoA carboxylase carboxyl transferase subunit alpha: E4M01_10650; acetyl-CoA carboxylase carboxyl transferase subunit beta: E4M01_00175; acetyl-CoA carboxylase biotin carboxyl carrier protein: accB (E4M01_09595).
- Acetate <=> Acetyl-CoA. ATP + Acetate + CoA <=> AMP + Diphosphate + Acetyl-CoA (R00235, EC 6.2.1.1). Catalysed by acetyl-CoA synthetase: acs (E4M01_13575).
- cis-beta-D-Glucosyl-2-hydroxycinnamate <=> cis-2-Hydroxycinnamate. cis-beta-D-Glucosyl-2-hydroxycinnamate + H2O <=> cis-2-Hydroxycinnamate + D-Glucose (R04998, EC 3.2.1.21). Catalysed by beta-glucosidase: E4M01_04490, E4M01_07895.
- Malonyl-CoA <=> Dodecanoyl-[acyl-carrier protein]. Malonyl-CoA + Acetyl-CoA <=> Dodecanoyl-[acyl-carrier protein] (R11671). Catalysed by 3-oxoacyl-[acyl-carrier protein] reductase: fabG (E4M01_12305); enoyl-[acyl-carrier protein] reductase I: E4M01_02850; [acyl-carrier-protein] S-malonyltransferase: fabD.
- L-Aspartate <=> Oxaloacetate. L-Aspartate + 2-Oxoglutarate <=> Oxaloacetate + L-Glutamate (R00355, EC 2.6.1.1). Catalysed by aspartate aminotransferase: E4M01_11500.
- Pyruvate <=> Phosphoenolpyruvate. ATP + Pyruvate <=> ADP + Phosphoenolpyruvate (R00200, EC 2.7.1.40). Catalysed by pyruvate kinase: pyk (E4M01_06300).
- Pyruvate <=> Acetyl-CoA. Pyruvate + CoA + NAD+ <=> Acetyl-CoA + CO2 + NADH + H+ (R00209, EC 1.2.1.104). Catalysed by pyruvate dehydrogenase E1 component subunit alpha: pdhA (E4M01_09140); pyruvate dehydrogenase E1 component subunit beta: E4M01_09135; dihydrolipoyl dehydrogenase: lpdA; pyruvate dehydrogenase E2 component (dihydrolipoyllysine-residue acetyltransferase): E4M01_09125.
- Oxaloacetate <=> Phosphoenolpyruvate. GTP + Oxaloacetate <=> GDP + Phosphoenolpyruvate + CO2 (R00431, EC 4.1.1.32). Catalysed by phosphoenolpyruvate carboxykinase (GTP): E4M01_10970.
- Oxaloacetate <=> Phosphoenolpyruvate. ITP + Oxaloacetate <=> IDP + Phosphoenolpyruvate + CO2 (R00726, EC 4.1.1.32). Catalysed by phosphoenolpyruvate carboxykinase (GTP): E4M01_10970.
- 4-Coumarate <=> 4-Hydroxystyrene. 4-Coumarate <=> 4-Hydroxystyrene + CO2 (R02952, EC 4.1.1.102). Catalysed by flavin prenyltransferase: E4M01_08465.
- Feruloyl-CoA <=> 4-Hydroxy-3-methoxyphenyl-beta-hydroxypropanoyl-CoA. Feruloyl-CoA + H2O <=> 4-Hydroxy-3-methoxyphenyl-beta-hydroxypropanoyl-CoA (R05772, EC 4.1.2.61). Catalysed by feruloyl-CoA hydratase/lyase: E4M01_02205.
- 4-Hydroxy-3-methoxyphenyl-beta-hydroxypropanoyl-CoA <=> 4-Hydroxy-3-methoxy-benzaldehyde. 4-Hydroxy-3-methoxyphenyl-beta-hydroxypropanoyl-CoA <=> 4-Hydroxy-3-methoxy-benzaldehyde + Acetyl-CoA (R05773, EC 4.1.2.61). Catalysed by feruloyl-CoA hydratase/lyase: E4M01_02205.
- Sinapyl alcohol <=> Syringyl lignin (R03919, EC 1.11.1.21). Catalysed by catalase-peroxidase: katG (E4M01_06240).
- L-Tyrosine <=> 3-(4-Hydroxyphenyl)pyruvate. L-Tyrosine + 2-Oxoglutarate <=> 3-(4-Hydroxyphenyl)pyruvate + L-Glutamate (R00734, EC 2.6.1.1, 2.6.1.9). Catalysed by aspartate aminotransferase: E4M01_11500; histidinol-phosphate aminotransferase: E4M01_13925.
- Coniferyl alcohol <=> Guaiacyl lignin (R02596, EC 1.11.1.21). Catalysed by catalase-peroxidase: katG.
- 4-Coumaryl alcohol <=> p-Hydroxyphenyl lignin (R04007, EC 1.11.1.21). Catalysed by catalase-peroxidase: katG.
- all-trans-Neurosporene <=> beta-Zeacarotene (R04801, EC 5.5.1.19). Catalysed by lycopene beta-cyclase: crtY.
- Dimethylallyl diphosphate <=> tRNA containing 6-isopentenyladenosine. Dimethylallyl diphosphate + tRNA adenine <=> Diphosphate + tRNA containing 6-isopentenyladenosine (R01122, EC 2.5.1.75). Catalysed by tRNA dimethylallyltransferase: miaA (E4M01_09930).
- Dimethylallyl diphosphate <=> 1-Hydroxy-2-methyl-2-butenyl 4-diphosphate. Dimethylallyl diphosphate + 2 Oxidized ferredoxin + H2O <=> 1-Hydroxy-2-methyl-2-butenyl 4-diphosphate + 2 Reduced ferredoxin + 2 H+ (R08210, EC 1.17.7.4). Catalysed by 4-hydroxy-3-methylbut-2-en-1-yl diphosphate reductase: ispH.
- Menaquinone <=> Menaquinol. Menaquinone + H+ + NADH <=> Menaquinol + NAD+ (R02964, EC 1.6.5.2). Catalysed by NAD(P)H dehydrogenase (quinone): wrbA (E4M01_09210).
- Isochorismate <=> Salicylate. Isochorismate <=> Salicylate + Pyruvate (R06602, EC 4.2.99.21). Catalysed by isochorismate pyruvate lyase: E4M01_11460.
- Phylloquinol <=> Phylloquinone. Phylloquinone + NADH + H+ <=> Phylloquinol + NAD+ (R03816, EC 1.6.5.2). Catalysed by NAD(P)H dehydrogenase (quinone): wrbA.
- L-Valine <=> 3-Methyl-2-oxobutanoic acid. L-Valine + H2O + NAD+ <=> 3-Methyl-2-oxobutanoic acid + Ammonia + NADH + H+ (R01434, EC 1.4.1.9). Catalysed by leucine dehydrogenase: E4M01_01620.
- L-Isoleucine <=> (S)-3-Methyl-2-oxopentanoic acid. L-Isoleucine + NAD+ + H2O <=> (S)-3-Methyl-2-oxopentanoic acid + Ammonia + NADH + H+ (R02196, EC 1.4.1.9). Catalysed by leucine dehydrogenase: E4M01_01620.
- 2-Oxoglutarate <=> Succinyl-CoA. 2-Oxoglutarate + CoA + NAD+ <=> Succinyl-CoA + CO2 + NADH + H+ (R08549, EC 1.2.1.105). Catalysed by 2-oxoglutarate dehydrogenase E1 component: E4M01_04300; dihydrolipoyl dehydrogenase: lpdA; 2-oxoglutarate dehydrogenase E2 component (dihydrolipoamide succinyltransferase): odhB (E4M01_04305).
- L-Glutamate <=> 2-Oxoglutarate. 2 L-Glutamate + NADP+ <=> L-Glutamine + 2-Oxoglutarate + NADPH + H+ (R00114, EC 1.4.1.13). Catalysed by glutamate synthase (NADPH) large chain: gltB (E4M01_11740); glutamate synthase (NADPH) small chain: E4M01_11745.
- L-Glutamate <=> L-Glutamyl 5-phosphate. ATP + L-Glutamate <=> ADP + L-Glutamyl 5-phosphate (R00239, EC 2.7.2.11). Catalysed by glutamate 5-kinase: E4M01_10825.
- L-Glutamate <=> N-Acetyl-L-glutamate. Acetyl-CoA + L-Glutamate <=> CoA + N-Acetyl-L-glutamate (R00259, EC 2.3.1.1). Catalysed by glutamate N-acetyltransferase / amino-acid N-acetyltransferase: argJ (E4M01_02500).
- N-Acetyl-L-glutamate <=> N-Acetyl-L-glutamate 5-phosphate. ATP + N-Acetyl-L-glutamate <=> ADP + N-Acetyl-L-glutamate 5-phosphate (R02649, EC 2.7.2.8). Catalysed by acetylglutamate kinase: argB (E4M01_04110).
- Uroporphyrinogen I <=> Coproporphyrinogen I. Uroporphyrinogen I <=> Coproporphyrinogen I + 4 CO2 (R04972, EC 4.1.1.37). Catalysed by uroporphyrinogen decarboxylase: E4M01_02640.
- Heme <=> Heme O. Heme + H2O + trans,trans-Farnesyl diphosphate <=> Heme O + Diphosphate (R07411, EC 2.5.1.141). Catalysed by heme o synthase: E4M01_11145.
- Heme O <=> Heme A. Heme O + H2O + 2 Acceptor <=> Heme A + 2 Reduced acceptor (R07412, EC 1.17.99.9). Catalysed by heme a synthase: E4M01_09975.
- 3-Phospho-D-glycerate <=> 3-Phospho-D-glyceroyl phosphate. ATP + 3-Phospho-D-glycerate <=> ADP + 3-Phospho-D-glyceroyl phosphate (R01512, EC 2.7.2.3). Catalysed by phosphoglycerate kinase: E4M01_06060.
- 3-Phospho-D-glycerate <=> 3-Phosphonooxypyruvate. 3-Phospho-D-glycerate + NAD+ <=> 3-Phosphonooxypyruvate + NADH + H+ (R01513, EC 1.1.1.95). Catalysed by D-3-phosphoglycerate dehydrogenase / 2-oxoglutarate reductase: serA (E4M01_10580).
- L-Serine <=> Pyruvate. L-Serine <=> Pyruvate + Ammonia (R00220, EC 4.3.1.19). Catalysed by threonine dehydratase: E4M01_01175, E4M01_04720.
- O-Phospho-L-serine <=> 3-Phosphonooxypyruvate. O-Phospho-L-serine + 2-Oxoglutarate <=> 3-Phosphonooxypyruvate + L-Glutamate (R04173, EC 2.6.1.52). Catalysed by phosphoserine aminotransferase: E4M01_06025.
- L-Serine <=> L-Cysteine. L-Serine + Hydrogen sulfide <=> L-Cysteine + H2O (R00891, EC 4.2.1.22). Catalysed by cystathionine beta-synthase: E4M01_12445.
- L-Serine <=> L-Cystathionine. L-Serine + L-Homocysteine <=> L-Cystathionine + H2O (R01290, EC 4.2.1.22). Catalysed by cystathionine beta-synthase: E4M01_12445.
- L-Cystathionine <=> L-Cysteine. L-Cystathionine + H2O <=> L-Cysteine + Ammonia + 2-Oxobutanoate (R01001, EC 4.4.1.1). Catalysed by cystathionine gamma-lyase: E4M01_12440.
- L-Cystathionine <=> L-Homocysteine. L-Cystathionine + H2O <=> L-Homocysteine + Ammonia + Pyruvate (R01286, EC 4.4.1.13). Catalysed by cysteine-S-conjugate beta-lyase: metC (E4M01_09575).
- L-Homocysteine <=> L-Methionine. 5-Methyltetrahydrofolate + L-Homocysteine <=> Tetrahydrofolate + L-Methionine (R00946, EC 2.1.1.13). Catalysed by 5-methyltetrahydrofolate--homocysteine methyltransferase: E4M01_11015, metH (E4M01_11025).
- 2-Oxo-5-methylthiopentanoic acid <=> Homomethionine. 2-Oxo-5-methylthiopentanoic acid + L-Amino acid <=> Homomethionine + 2-Oxo acid (R08622, EC 2.6.1.-). Catalysed by branched-chain amino acid aminotransferase: E4M01_03975.
- 2-Phospho-D-glycerate <=> Phosphoenolpyruvate. 2-Phospho-D-glycerate <=> Phosphoenolpyruvate + H2O (R00658, EC 4.2.1.11). Catalysed by enolase 1/2/3: E4M01_09150.
- 2-Phospho-D-glycerate <=> 3-Phospho-D-glycerate (R01518, EC 5.4.2.11). Catalysed by 2,3-bisphosphoglycerate-dependent phosphoglycerate mutase: E4M01_01550.
- Ammonia <=> L-Glutamine. L-Glutamine + H2O <=> L-Glutamate + Ammonia (R00256, EC 3.5.1.2, 6.3.5.5). Catalysed by carbamoyl-phosphate synthase large subunit: carB; carbamoyl-phosphate synthase small subunit: carA; phosphoribosylformylglycinamidine synthase subunit PurQ / glutaminase: purQ (E4M01_00430).
- L-Proline <=> (S)-1-Pyrroline-5-carboxylate. L-Proline + NAD+ <=> (S)-1-Pyrroline-5-carboxylate + NADH + H+ (R01248, EC 1.5.1.2). Catalysed by pyrroline-5-carboxylate reductase: E4M01_03955.
- L-Proline <=> (S)-1-Pyrroline-5-carboxylate. L-Proline + NADP+ <=> (S)-1-Pyrroline-5-carboxylate + NADPH + H+ (R01251, EC 1.5.1.2). Catalysed by pyrroline-5-carboxylate reductase: E4M01_03955.
- L-Proline <=> (S)-1-Pyrroline-5-carboxylate. L-Proline + Quinone <=> (S)-1-Pyrroline-5-carboxylate + Hydroquinone (R01253, EC 1.5.5.2). Catalysed by RHH-type transcriptional regulator, proline utilization regulon repressor / proline dehydrogenase / delta 1-pyrroline-5-carboxylate dehydrogenase: putA (E4M01_00660).
- ATP + Glycerol <=> ADP + sn-Glycerol 3-phosphate (R00847, EC 2.7.1.30). Catalysed by glycerol kinase: glpK (E4M01_01170).
- Phosphatidate <=> CDP-diacylglycerol. CTP + Phosphatidate <=> Diphosphate + CDP-diacylglycerol (R01799, EC 2.7.7.41). Catalysed by phosphatidate cytidylyltransferase: E4M01_09325.
- Phosphatidate <=> 1-Acyl-sn-glycerol 3-phosphate. Phosphatidate + CoA <=> 1-Acyl-sn-glycerol 3-phosphate + Acyl-CoA (R02241, EC 2.3.1.51). Catalysed by 1-acyl-sn-glycerol-3-phosphate acyltransferase: E4M01_13915.
- ADP <=> ATP. ATP + NDP <=> ADP + Nucleoside triphosphate (R00331, EC 2.7.4.6). Catalysed by nucleoside-diphosphate kinase: E4M01_08630.
- L-Glutamate 5-semialdehyde <=> L-Glutamyl 5-phosphate. L-Glutamate 5-semialdehyde + Orthophosphate + NADP+ <=> L-Glutamyl 5-phosphate + NADPH + H+ (R03313, EC 1.2.1.41). Catalysed by glutamate-5-semialdehyde dehydrogenase: E4M01_10830.
- N-Acetyl-L-glutamate 5-semialdehyde <=> N-Acetyl-L-glutamate 5-phosphate. N-Acetyl-L-glutamate 5-semialdehyde + Orthophosphate + NADP+ <=> N-Acetyl-L-glutamate 5-phosphate + NADPH + H+ (R03443, EC 1.2.1.38). Catalysed by N-acetyl-gamma-glutamyl-phosphate reductase: argC (E4M01_03230).
- L-Ornithine <=> Putrescine. L-Ornithine <=> Putrescine + CO2 (R00670, EC 4.1.1.17). Catalysed by ornithine decarboxylase: E4M01_04355.
- sn-Glycerol 3-phosphate <=> Glycerone phosphate. sn-Glycerol 3-phosphate + NAD+ <=> Glycerone phosphate + NADH + H+ (R00842, EC 1.1.1.94). Catalysed by glycerol-3-phosphate dehydrogenase (NAD(P)+): E4M01_01230.
- sn-Glycerol 3-phosphate <=> Glycerone phosphate. sn-Glycerol 3-phosphate + NADP+ <=> Glycerone phosphate + NADPH + H+ (R00844, EC 1.1.1.94). Catalysed by glycerol-3-phosphate dehydrogenase (NAD(P)+): E4M01_01230.
- sn-Glycerol 3-phosphate <=> 1-Acyl-sn-glycerol 3-phosphate. Acyl phosphate + sn-Glycerol 3-phosphate <=> 1-Acyl-sn-glycerol 3-phosphate + Orthophosphate (R12241, EC 2.3.1.275). Catalysed by acyl phosphate:glycerol-3-phosphate acyltransferase: plsY (E4M01_08405).
- D-Ribulose 5-phosphate <=> D-Xylulose 5-phosphate (R01529, EC 5.1.3.1). Catalysed by ribulose-phosphate 3-epimerase: E4M01_02675.
- 2-Polyprenyl-6-methoxy-1,4-benzoquinone <=> 2-Polyprenyl-3-methyl-6-methoxy-1,4-benzoquinone. 2-Polyprenyl-6-methoxy-1,4-benzoquinone + S-Adenosyl-L-methionine <=> 2-Polyprenyl-3-methyl-6-methoxy-1,4-benzoquinone + S-Adenosyl-L-homocysteine (R08774). Catalysed by demethylmenaquinone methyltransferase / 2-methoxy-6-polyprenyl-1,4-benzoquinol methylase: E4M01_03700.
- 2-Polyprenyl-3-methyl-6-methoxy-1,4-benzoquinone <=> 2-Polyprenyl-3-methyl-5-hydroxy-6-methoxy-1,4-benzoquinone. 2-Polyprenyl-3-methyl-6-methoxy-1,4-benzoquinone + Reduced acceptor + Oxygen <=> 2-Polyprenyl-3-methyl-5-hydroxy-6-methoxy-1,4-benzoquinone + Acceptor + H2O (R08775, EC 1.14.13.-). Catalysed by 3-demethoxyubiquinol 3-hydroxylase: E4M01_01155.
- D-Fructose 1,6-bisphosphate <=> Glycerone phosphate + D-Glyceraldehyde 3-phosphate (R01068, EC 4.1.2.13). Catalysed by fructose-bisphosphate aldolase, class II: E4M01_06055.
- D-Glyceraldehyde 3-phosphate <=> Glycerone phosphate (R01015, EC 5.3.1.1). Catalysed by triosephosphate isomerase (TIM): E4M01_06745.
- D-Glyceraldehyde 3-phosphate <=> 3-Phospho-D-glyceroyl phosphate. D-Glyceraldehyde 3-phosphate + Orthophosphate + NAD+ <=> 3-Phospho-D-glyceroyl phosphate + NADH + H+ (R01061, EC 1.2.1.12). Catalysed by glyceraldehyde 3-phosphate dehydrogenase (phosphorylating): gap (E4M01_06070).
- D-Glyceraldehyde 3-phosphate + D-Fructose 6-phosphate <=> D-Erythrose 4-phosphate + D-Xylulose 5-phosphate. D-Fructose 6-phosphate + D-Glyceraldehyde 3-phosphate <=> D-Erythrose 4-phosphate + D-Xylulose 5-phosphate (R01067, EC 2.2.1.1). Catalysed by transketolase: tkt (E4M01_06815).
- D-Glyceraldehyde 3-phosphate + Sedoheptulose 7-phosphate <=> D-Xylulose 5-phosphate + D-Ribose 5-phosphate. Sedoheptulose 7-phosphate + D-Glyceraldehyde 3-phosphate <=> D-Ribose 5-phosphate + D-Xylulose 5-phosphate (R01641, EC 2.2.1.1). Catalysed by transketolase: tkt.
- D-Ribose 5-phosphate <=> 5-Phospho-alpha-D-ribose 1-diphosphate. ATP + D-Ribose 5-phosphate <=> AMP + 5-Phospho-alpha-D-ribose 1-diphosphate (R01049, EC 2.7.6.1). Catalysed by ribose-phosphate pyrophosphokinase: E4M01_00515.
- D-Ribose 5-phosphate <=> D-Ribulose 5-phosphate (R01056, EC 5.3.1.6). Catalysed by ribose 5-phosphate isomerase A: rpiA (E4M01_11610).
- D-Glyceraldehyde 3-phosphate + Sedoheptulose 7-phosphate <=> D-Erythrose 4-phosphate + D-Fructose 6-phosphate. Sedoheptulose 7-phosphate + D-Glyceraldehyde 3-phosphate <=> D-Erythrose 4-phosphate + D-Fructose 6-phosphate (R08575, EC 2.2.1.2). Catalysed by transaldolase: fsa (E4M01_04200).
- D-Fructose 6-phosphate <=> D-Fructose 1,6-bisphosphate. D-Fructose 1,6-bisphosphate + H2O <=> D-Fructose 6-phosphate + Orthophosphate (R00762, EC 3.1.3.11). Catalysed by fructose-1,6-bisphosphatase II / sedoheptulose-1,7-bisphosphatase: glpX (E4M01_07785).
- 2-Oxoadipate <=> Glutaryl-CoA. 2-Oxoadipate + CoA + NAD+ <=> Glutaryl-CoA + CO2 + NADH + H+ (R01933, EC 1.2.1.-). Catalysed by dihydrolipoyl dehydrogenase: lpdA; 2-oxoglutarate dehydrogenase E2 component (dihydrolipoamide succinyltransferase): odhB.
- Glutaryl-CoA <=> Crotonoyl-CoA. Glutaryl-CoA + Electron-transferring flavoprotein <=> Crotonoyl-CoA + Reduced electron-transferring flavoprotein + CO2 (R02488, EC 1.3.8.6). Catalysed by glutaryl-CoA dehydrogenase: E4M01_04735.
- Indole <=> L-Tryptophan. L-Serine + Indole <=> L-Tryptophan + H2O (R00674, EC 4.2.1.20). Catalysed by tryptophan synthase alpha chain: E4M01_00180; tryptophan synthase beta chain: trpB.
- Agmatine <=> N-Carbamoylputrescine. Agmatine + H2O <=> N-Carbamoylputrescine + Ammonia (R01416, EC 3.5.3.12). Catalysed by agmatine deiminase: E4M01_14135.
- Propanoyl-CoA <=> (S)-Methylmalonyl-CoA. ATP + Propanoyl-CoA + HCO3- <=> ADP + Orthophosphate + (S)-Methylmalonyl-CoA (R01859, EC 6.4.1.3). Catalysed by propionyl-CoA carboxylase alpha subunit: E4M01_10425; propionyl-CoA carboxylase beta subunit: E4M01_07465.
- Isocitrate <=> Oxalosuccinate. Isocitrate + NADP+ <=> Oxalosuccinate + NADPH + H+ (R01899, EC 1.1.1.42). Catalysed by isocitrate dehydrogenase: E4M01_02830.
- Oxalosuccinate <=> 2-Oxoglutarate. Oxalosuccinate <=> 2-Oxoglutarate + CO2 (R00268, EC 1.1.1.42). Catalysed by isocitrate dehydrogenase: E4M01_02830.
- (S)-Malate <=> Fumarate. (S)-Malate <=> Fumarate + H2O (R01082, EC 4.2.1.2). Catalysed by fumarate hydratase, class II: fumC (E4M01_09955).
- D-Glucose 1-phosphate <=> alpha-D-Glucose 6-phosphate (R00959, EC 5.4.2.2). Catalysed by phosphomannomutase / phosphoglucomutase: E4M01_01545.
- alpha-D-Glucose 6-phosphate <=> beta-D-Glucose 6-phosphate (R02739, EC 5.3.1.9). Catalysed by glucose-6-phosphate isomerase: E4M01_04325.
- beta-D-Glucose 6-phosphate <=> D-Glucono-1,5-lactone 6-phosphate. beta-D-Glucose 6-phosphate + NADP+ <=> D-Glucono-1,5-lactone 6-phosphate + NADPH + H+ (R02736, EC 1.1.1.363, 1.1.1.49). Catalysed by glucose-6-phosphate 1-dehydrogenase: zwf (E4M01_00880).
- D-Glucono-1,5-lactone 6-phosphate <=> 6-Phospho-D-gluconate. D-Glucono-1,5-lactone 6-phosphate + H2O <=> 6-Phospho-D-gluconate (R02035, EC 3.1.1.31). Catalysed by 6-phosphogluconolactonase: pgl (E4M01_00875).
- beta-D-Glucose 6-phosphate <=> D-Glucono-1,5-lactone 6-phosphate. beta-D-Glucose 6-phosphate + NAD+ <=> D-Glucono-1,5-lactone 6-phosphate + NADH + H+ (R10907, EC 1.1.1.363). Catalysed by glucose-6-phosphate 1-dehydrogenase: zwf.
- alpha-D-Glucose 6-phosphate <=> beta-D-Fructose 6-phosphate (R02740, EC 5.3.1.9). Catalysed by glucose-6-phosphate isomerase: E4M01_04325.
- alpha-D-Glucose 6-phosphate <=> D-Fructose 6-phosphate (R13199, EC 5.3.1.9). Catalysed by glucose-6-phosphate isomerase: E4M01_04325.
- D-Glucose 1-phosphate <=> D-Glucose 6-phosphate (R08639, EC 5.4.2.2). Catalysed by phosphomannomutase / phosphoglucomutase: E4M01_01545.
- D-Glucose 6-phosphate <=> D-Glucose. ATP + D-Glucose <=> ADP + D-Glucose 6-phosphate (R00299, EC 2.7.1.2). Catalysed by glucokinase: glk (E4M01_00865).
- D-Glucose <=> D-Glucono-1,5-lactone. D-Glucose + Ubiquinone <=> D-Glucono-1,5-lactone + Ubiquinol (R06620, EC 1.1.5.2). Catalysed by quinoprotein glucose dehydrogenase: E4M01_10155, E4M01_10835.
- D-Glucose 6-phosphate <=> D-Fructose 6-phosphate (R00771, EC 5.3.1.9). Catalysed by glucose-6-phosphate isomerase: E4M01_04325.
- 1D-myo-Inositol 3-phosphate <=> myo-Inositol. 1D-myo-Inositol 3-phosphate + H2O <=> myo-Inositol + Orthophosphate (R01187, EC 3.1.3.25). Catalysed by myo-inositol-1(or 4)-monophosphatase: E4M01_09785, E4M01_12390.
- L-Homoserine <=> O-Succinyl-L-homoserine. Succinyl-CoA + L-Homoserine <=> CoA + O-Succinyl-L-homoserine (R01777, EC 2.3.1.46). Catalysed by homoserine O-acetyltransferase/O-succinyltransferase: E4M01_03890.
- O-Succinyl-L-homoserine <=> Succinate + L-Cystathionine. O-Succinyl-L-homoserine + L-Cysteine <=> L-Cystathionine + Succinate (R03260, EC 2.5.1.48). Catalysed by cystathionine gamma-synthase: metB (E4M01_03885).
- Succinate <=> Succinyl-CoA. ATP + Succinate + CoA <=> ADP + Orthophosphate + Succinyl-CoA (R00405, EC 6.2.1.5). Catalysed by succinyl-CoA synthetase alpha subunit: sucD (E4M01_04295); succinyl-CoA synthetase beta subunit: sucC (E4M01_04290).
- Succinate <=> Fumarate. Quinone + Succinate <=> Hydroquinone + Fumarate (R02164, EC 1.3.5.1). Catalysed by succinate dehydrogenase flavoprotein subunit: E4M01_04405; succinate dehydrogenase iron-sulfur subunit: E4M01_04415; succinate dehydrogenase cytochrome b subunit: sdhC (E4M01_04395); succinate dehydrogenase membrane anchor subunit: sdhD (E4M01_04400).
- L-Threonine <=> Glycine. L-Threonine <=> Glycine + Acetaldehyde (R00751, EC 4.1.2.48). Catalysed by threonine aldolase: E4M01_10670.
- L-Threonine <=> 2-Oxobutanoate. L-Threonine <=> 2-Oxobutanoate + Ammonia (R00996, EC 4.3.1.19). Catalysed by threonine dehydratase: E4M01_01175, E4M01_04720.
- Links Echinenone and 3'-Hydroxyechinenone. Echinenone + 2 Reduced ferredoxin + H+ + Oxygen <=> 3'-Hydroxyechinenone + 2 Oxidized ferredoxin + H2O (R07561, EC 1.14.15.24). Catalysed by beta-carotene 3-hydroxylase: E4M01_08520.
- Links 3'-Hydroxyechinenone and Adonixanthin. 3'-Hydroxyechinenone + 2 Reduced ferredoxin + H+ + Oxygen <=> Adonixanthin + 2 Oxidized ferredoxin + H2O (R07569, EC 1.14.15.24). Catalysed by beta-carotene 3-hydroxylase: E4M01_08520.
- Echinenone <=> 3-Hydroxyechinenone. Echinenone + 2 Reduced ferredoxin + H+ + Oxygen <=> 3-Hydroxyechinenone + 2 Oxidized ferredoxin + H2O (R07562, EC 1.14.15.24). Catalysed by beta-carotene 3-hydroxylase: E4M01_08520.
- 3-Hydroxyechinenone <=> Adonixanthin. 3-Hydroxyechinenone + 2 Reduced ferredoxin + H+ + Oxygen <=> Adonixanthin + 2 Oxidized ferredoxin + H2O (R07570, EC 1.14.15.24). Catalysed by beta-carotene 3-hydroxylase: E4M01_08520.
- Penicillin <=> Penicilloic acid. Penicillin + H2O <=> Penicilloic acid (R06363, EC 3.5.2.6). Catalysed by beta-lactamase class A: bla (E4M01_00815).
- Fe-coproporphyrin III <=> Coproporphyrin III. Fe-coproporphyrin III + 2 H+ <=> Coproporphyrin III + Fe2+ (R11329, EC 4.99.1.9). Catalysed by protoporphyrin/coproporphyrin ferrochelatase: hemH.
- Aminofructose 6-phosphate <=> Iminoerythrose 4-phosphate. Aminofructose 6-phosphate + D-Ribose 5-phosphate <=> Iminoerythrose 4-phosphate + Sedoheptulose 7-phosphate (R06590, EC 2.2.1.1). Catalysed by transketolase: tkt.
- AMP <=> ADP. ATP + AMP <=> 2 ADP (R00127, EC 2.7.4.3). Catalysed by adenylate kinase: E4M01_08275.
- IMP <=> 1-(5'-Phosphoribosyl)-5-formamido-4-imidazolecarboxamide. IMP + H2O <=> 1-(5'-Phosphoribosyl)-5-formamido-4-imidazolecarboxamide (R01127, EC 3.5.4.10). Catalysed by phosphoribosylaminoimidazolecarboxamide formyltransferase / IMP cyclohydrolase: purH (E4M01_04380).
- IMP <=> Xanthosine 5'-phosphate. IMP + NAD+ + H2O <=> Xanthosine 5'-phosphate + NADH + H+ (R01130, EC 1.1.1.205). Catalysed by IMP dehydrogenase: guaB (E4M01_12245).
- Xanthosine 5'-phosphate <=> Xanthine. Xanthosine 5'-phosphate + Diphosphate <=> Xanthine + 5-Phospho-alpha-D-ribose 1-diphosphate (R02142, EC 2.4.2.8). Catalysed by hypoxanthine phosphoribosyltransferase: E4M01_13890.
- Xanthosine 5'-phosphate <=> Xanthosine. Xanthosine 5'-phosphate + H2O <=> Xanthosine + Orthophosphate (R02719, EC 3.1.3.5). Catalysed by 5'/3'-nucleotidase: surE (E4M01_06960).
- L-Asparagine <=> L-Aspartate. L-Asparagine + H2O <=> L-Aspartate + Ammonia (R00485, EC 3.5.1.1). Catalysed by L-asparaginase / beta-aspartyl-peptidase: E4M01_01135, E4M01_02330.
- Ethanol <=> Acetaldehyde. Ethanol + NADP+ <=> Acetaldehyde + NADPH + H+ (R00746, EC 1.1.1.2). Catalysed by alcohol dehydrogenase (NADP+): E4M01_12570.
- Ethanol <=> Acetaldehyde. Ethanol + NAD+ <=> Acetaldehyde + NADH + H+ (R00754, EC 1.1.1.1). Catalysed by S-(hydroxymethyl)glutathione dehydrogenase / alcohol dehydrogenase: E4M01_13790.
- 5-Phosphoribosylamine <=> 5-Phospho-alpha-D-ribose 1-diphosphate. 5-Phosphoribosylamine + Diphosphate + L-Glutamate <=> L-Glutamine + 5-Phospho-alpha-D-ribose 1-diphosphate + H2O (R01072, EC 2.4.2.14). Catalysed by amidophosphoribosyltransferase: E4M01_09860.
- L-Leucine <=> 4-Methyl-2-oxopentanoate. L-Leucine + H2O + NAD+ <=> 4-Methyl-2-oxopentanoate + Ammonia + NADH + H+ (R01088, EC 1.4.1.9). Catalysed by leucine dehydrogenase: E4M01_01620.
- L-Leucine <=> 4-Methyl-2-oxopentanoate. L-Leucine + 2-Oxoglutarate <=> 4-Methyl-2-oxopentanoate + L-Glutamate (R01090, EC 2.6.1.42). Catalysed by branched-chain amino acid aminotransferase: E4M01_03975.
- Butanoyl-CoA <=> Crotonoyl-CoA. Butanoyl-CoA + FAD <=> FADH2 + Crotonoyl-CoA (R01175, EC 1.3.8.7). Catalysed by acyl-CoA dehydrogenase: E4M01_07120.
- beta-D-Glucose <=> beta-D-Glucose 6-phosphate. ATP + beta-D-Glucose <=> ADP + beta-D-Glucose 6-phosphate (R01600, EC 2.7.1.2). Catalysed by glucokinase: glk.
- Apo-[acyl-carrier protein] <=> Acyl-carrier protein. CoA + Apo-[acyl-carrier protein] <=> Adenosine 3',5'-bisphosphate + Acyl-carrier protein (R01625, EC 2.7.8.7). Catalysed by holo-[acyl-carrier protein] synthase: E4M01_06905.
- alpha-D-Glucose <=> alpha-D-Glucose 6-phosphate. ATP + alpha-D-Glucose <=> ADP + alpha-D-Glucose 6-phosphate (R01786, EC 2.7.1.2). Catalysed by glucokinase: glk.
- (S)-3-Hydroxybutanoyl-CoA <=> Acetoacetyl-CoA. (S)-3-Hydroxybutanoyl-CoA + NAD+ <=> Acetoacetyl-CoA + NADH + H+ (R01975, EC 1.1.1.35). Catalysed by 3-hydroxyacyl-CoA dehydrogenase / enoyl-CoA hydratase / 3-hydroxybutyryl-CoA epimerase: E4M01_00560.
- N-Acetylornithine <=> N-Acetyl-L-glutamate 5-semialdehyde. N-Acetylornithine + 2-Oxoglutarate <=> N-Acetyl-L-glutamate 5-semialdehyde + L-Glutamate (R02283, EC 2.6.1.11). Catalysed by acetylornithine/N-succinyldiaminopimelate aminotransferase: E4M01_04685.
- Prunasin <=> Mandelonitrile. Prunasin + H2O <=> Mandelonitrile + D-Glucose (R02558, EC 3.2.1.21). Catalysed by beta-glucosidase: E4M01_04490, E4M01_07895.
- Prunasin <=> Amygdalin. Prunasin + D-Glucose <=> Amygdalin + H2O (R02985, EC 3.2.1.21). Catalysed by beta-glucosidase: E4M01_04490, E4M01_07895.
- (S)-3-Hydroxybutanoyl-CoA <=> Crotonoyl-CoA. (S)-3-Hydroxybutanoyl-CoA <=> Crotonoyl-CoA + H2O (R03026, EC 4.2.1.17). Catalysed by 3-hydroxyacyl-CoA dehydrogenase / enoyl-CoA hydratase / 3-hydroxybutyryl-CoA epimerase: E4M01_00560.
- (S)-2-Methylbutanoyl-CoA <=> 2-Methylbut-2-enoyl-CoA. (S)-2-Methylbutanoyl-CoA + Acceptor <=> 2-Methylbut-2-enoyl-CoA + Reduced acceptor (R03172, EC 1.3.8.7). Catalysed by acyl-CoA dehydrogenase: E4M01_07120.
- Links (S)-2-Methylbutanoyl-CoA and CoA. (S)-2-Methylbutanoyl-CoA + Enzyme N6-(dihydrolipoyl)lysine <=> CoA + [Dihydrolipoyllysine-residue (2-methylpropanoyl)transferase] S-(2-methylbutanoyl)dihydrolipoyllysine (R03174, EC 2.3.1.168). Catalysed by 2-oxoisovalerate dehydrogenase E2 component (dihydrolipoyl transacylase): E4M01_00625.
- 5-Phosphoribosylamine <=> 5'-Phosphoribosylglycinamide. ATP + 5-Phosphoribosylamine + Glycine <=> ADP + Orthophosphate + 5'-Phosphoribosylglycinamide (R04144, EC 6.3.4.13). Catalysed by phosphoribosylamine---glycine ligase: purD (E4M01_10440).
- 5'-Phosphoribosylglycinamide <=> 5'-Phosphoribosyl-N-formylglycinamide. 10-Formyltetrahydrofolate + 5'-Phosphoribosylglycinamide <=> Tetrahydrofolate + 5'-Phosphoribosyl-N-formylglycinamide (R04325, EC 2.1.2.2). Catalysed by phosphoribosylglycinamide formyltransferase 1: E4M01_08640.
- 5'-Phosphoribosyl-N-formylglycinamide <=> 2-(Formamido)-N1-(5'-phosphoribosyl)acetamidine. ATP + 5'-Phosphoribosyl-N-formylglycinamide + L-Glutamine + H2O <=> ADP + Orthophosphate + 2-(Formamido)-N1-(5'-phosphoribosyl)acetamidine + L-Glutamate (R04463, EC 6.3.5.3). Catalysed by phosphoribosylformylglycinamidine synthase subunit PurS: purS (E4M01_00445); phosphoribosylformylglycinamidine synthase subunit PurQ / glutaminase: purQ; phosphoribosylformylglycinamidine synthase subunit PurL: purL (E4M01_00480).
- 2-(Formamido)-N1-(5'-phosphoribosyl)acetamidine <=> Aminoimidazole ribotide. ATP + 2-(Formamido)-N1-(5'-phosphoribosyl)acetamidine <=> ADP + Orthophosphate + Aminoimidazole ribotide (R04208, EC 6.3.3.1). Catalysed by phosphoribosylformylglycinamidine cyclo-ligase: E4M01_08645.
- Aminoimidazole ribotide <=> 5-Carboxyamino-1-(5-phospho-D-ribosyl)imidazole. ATP + Aminoimidazole ribotide + HCO3- <=> ADP + Orthophosphate + 5-Carboxyamino-1-(5-phospho-D-ribosyl)imidazole (R07404, EC 6.3.4.18). Catalysed by 5-(carboxyamino)imidazole ribonucleotide synthase: E4M01_08440.
- 5-Carboxyamino-1-(5-phospho-D-ribosyl)imidazole <=> 1-(5-Phospho-D-ribosyl)-5-amino-4-imidazolecarboxylate (R07405, EC 5.4.99.18). Catalysed by 5-(carboxyamino)imidazole ribonucleotide mutase: purE (E4M01_08445).
- 1-(5-Phospho-D-ribosyl)-5-amino-4-imidazolecarboxylate <=> 1-(5'-Phosphoribosyl)-5-amino-4-(N-succinocarboxamide)-imidazole. ATP + 1-(5-Phospho-D-ribosyl)-5-amino-4-imidazolecarboxylate + L-Aspartate <=> ADP + Orthophosphate + 1-(5'-Phosphoribosyl)-5-amino-4-(N-succinocarboxamide)-imidazole (R04591, EC 6.3.2.6). Catalysed by phosphoribosylaminoimidazole-succinocarboxamide synthase: E4M01_00450.
- 1-(5'-Phosphoribosyl)-5-amino-4-(N-succinocarboxamide)-imidazole <=> 1-(5'-Phosphoribosyl)-5-amino-4-imidazolecarboxamide. 1-(5'-Phosphoribosyl)-5-amino-4-(N-succinocarboxamide)-imidazole <=> Fumarate + 1-(5'-Phosphoribosyl)-5-amino-4-imidazolecarboxamide (R04559, EC 4.3.2.2). Catalysed by adenylosuccinate lyase: E4M01_00465.
- 1-(5'-Phosphoribosyl)-5-amino-4-imidazolecarboxamide <=> 1-(5'-Phosphoribosyl)-5-formamido-4-imidazolecarboxamide. 10-Formyltetrahydrofolate + 1-(5'-Phosphoribosyl)-5-amino-4-imidazolecarboxamide <=> Tetrahydrofolate + 1-(5'-Phosphoribosyl)-5-formamido-4-imidazolecarboxamide (R04560, EC 2.1.2.3). Catalysed by phosphoribosylaminoimidazolecarboxamide formyltransferase / IMP cyclohydrolase: purH.
- 5'-Phosphoribosylglycinamide <=> 5'-Phosphoribosyl-N-formylglycinamide. Formate + ATP + 5'-Phosphoribosylglycinamide <=> ADP + Orthophosphate + 5'-Phosphoribosyl-N-formylglycinamide (R06974, EC 6.3.1.21). Catalysed by phosphoribosylglycinamide formyltransferase 2: purT (E4M01_06730).
- (2S,3S)-3-Hydroxy-2-methylbutanoyl-CoA <=> 2-Methylacetoacetyl-CoA. (2S,3S)-3-Hydroxy-2-methylbutanoyl-CoA + NAD+ <=> 2-Methylacetoacetyl-CoA + NADH + H+ (R04203, EC 1.1.1.35). Catalysed by 3-hydroxyacyl-CoA dehydrogenase / enoyl-CoA hydratase / 3-hydroxybutyryl-CoA epimerase: E4M01_00560.
- (2S,3S)-3-Hydroxy-2-methylbutanoyl-CoA <=> 2-Methylbut-2-enoyl-CoA. (2S,3S)-3-Hydroxy-2-methylbutanoyl-CoA <=> 2-Methylbut-2-enoyl-CoA + H2O (R04204, EC 4.2.1.17). Catalysed by 3-hydroxyacyl-CoA dehydrogenase / enoyl-CoA hydratase / 3-hydroxybutyryl-CoA epimerase: E4M01_00560.
- 2-Octaprenyl-6-methoxy-1,4-benzoquinone <=> 2-Octaprenyl-3-methyl-6-methoxy-1,4-benzoquinone. 2-Octaprenyl-6-methoxy-1,4-benzoquinone + S-Adenosyl-L-methionine <=> 2-Octaprenyl-3-methyl-6-methoxy-1,4-benzoquinone + S-Adenosyl-L-homocysteine (R04990). Catalysed by demethylmenaquinone methyltransferase / 2-methoxy-6-polyprenyl-1,4-benzoquinol methylase: E4M01_03700.
- 2-Octaprenyl-3-methyl-5-hydroxy-6-methoxy-1,4-benzoquinone <=> Ubiquinone-8. 2-Octaprenyl-3-methyl-5-hydroxy-6-methoxy-1,4-benzoquinone + S-Adenosyl-L-methionine <=> Ubiquinone-8 + S-Adenosyl-L-homocysteine (R05614, EC 2.1.1.64). Catalysed by 2-polyprenyl-6-hydroxyphenyl methylase / 3-demethylubiquinone-9 3-methyltransferase: ubiG.
- Lathosterol <=> 7-Dehydrocholesterol. Lathosterol + 2 Ferrocytochrome b5 + Oxygen + 2 H+ <=> 7-Dehydrocholesterol + 2 Ferricytochrome b5 + 2 H2O (R07215, EC 1.14.19.20). Catalysed by Delta7-sterol 5-desaturase: E4M01_08515.
- UDP-glucose <=> D-Glucose 1-phosphate. UTP + D-Glucose 1-phosphate <=> Diphosphate + UDP-glucose (R00289, EC 2.7.7.9). Catalysed by UTP--glucose-1-phosphate uridylyltransferase: galU (E4M01_04780).
- Sucrose <=> D-Fructose. Sucrose + H2O <=> D-Fructose + D-Glucose (R00801, EC 3.2.1.20). Catalysed by alpha-glucosidase: E4M01_11430, E4M01_12075, E4M01_12085.
- UDP-glucose <=> alpha,alpha'-Trehalose 6-phosphate. UDP-glucose + alpha-D-Glucose 6-phosphate <=> UDP + alpha,alpha'-Trehalose 6-phosphate (R02737, EC 2.4.1.15). Catalysed by trehalose 6-phosphate synthase: E4M01_05535.
- alpha,alpha'-Trehalose 6-phosphate <=> alpha,alpha-Trehalose. alpha,alpha'-Trehalose 6-phosphate + H2O <=> alpha,alpha-Trehalose + Orthophosphate (R02778, EC 3.1.3.12). Catalysed by trehalose 6-phosphate phosphatase: otsB (E4M01_05525).
- Links UDP-glucose and UDP-6-sulfoquinovose. UDP-glucose + Sulfite <=> UDP-6-sulfoquinovose + H2O (R05775, EC 3.13.1.1). Catalysed by UDP-sulfoquinovose synthase: E4M01_04990.
- (S)-3-Methyl-2-oxopentanoic acid + Enzyme N6-(lipoyl)lysine <=> [Dihydrolipoyllysine-residue (2-methylpropanoyl)transferase] S-(2-methylbutanoyl)dihydrolipoyllysine + CO2 (R04225, EC 1.2.4.4). Catalysed by 2-oxoisovalerate dehydrogenase E1 component subunit alpha: E4M01_00635; 2-oxoisovalerate dehydrogenase E1 component subunit beta: E4M01_00630.
- Prephytoene diphosphate <=> all-trans-Phytoene + Diphosphate (R07270, EC 2.5.1.32). Catalysed by 15-cis-phytoene synthase: E4M01_06990, E4M01_08545.
- Episterol + 2 Ferrocytochrome b5 + Oxygen + 2 H+ <=> 5,7,24(28)-Ergostatrienol + 2 Ferricytochrome b5 + 2 H2O (R07505). Catalysed by Delta7-sterol 5-desaturase: E4M01_08515.
- Enzyme N6-(dihydrolipoyl)lysine + NAD+ <=> Enzyme N6-(lipoyl)lysine + NADH + H+ (R07618, EC 1.8.1.4). Catalysed by dihydrolipoyl dehydrogenase: lpdA.

[Other genes on the map]
- E4M01_11425: pyruvate, phosphate dikinase [K01006; EC 2.7.9.1]
- plsX (E4M01_10315): phosphate acyltransferase PlsX [K03621; EC 2.3.1.274]
- aguB (E4M01_14125): N-carbamoylputrescine amidase [K12251; EC 3.5.1.53]

[Modules complete in this genome]
- Cysteine biosynthesis, serine => cysteine (M00021)
- Shikimate pathway, phosphoenolpyruvate + erythrose-4P => chorismate (M00022)
- Tryptophan biosynthesis, chorismate => tryptophan (M00023)
- C10-C20 isoprenoid biosynthesis, bacteria (M00364)
- Histidine biosynthesis, PRPP => histidine (M00026)
- Glyoxylate cycle (M00012)
- Threonine biosynthesis, aspartate => homoserine => threonine (M00018)
- C5 isoprenoid biosynthesis, non-mevalonate pathway (M00096)
- Lycopene biosynthesis, geranylgeranyl-PP => lycopene (M00097)
- dTDP-L-Rha biosynthesis, Glc-1P => dTDP-L-Rha (M00793)
- Zeaxanthin biosynthesis, lycopene => beta-carotene => zeaxanthin (M01045)
